A KEGG organism pathway
Organism: Agarivorans sp. B2Z047 (Prokaryotes > Bacteria > other Gammaproteobacteria > Agarivorans) (part 2 of 2)
Derived from the reference map by orthology, which does not show that the pathway is active here.

Reaction sequence 10:
Step 3: UTP => CTP. ATP + UTP + Ammonia <=> ADP + Orthophosphate + CTP (R00571, EC 6.3.4.2). Catalysed by CTP synthase: LQZ07_17580. Alternatively: ATP + UTP + L-Glutamine + H2O <=> ADP + Orthophosphate + CTP + L-Glutamate (R00573, EC 6.3.4.2). Catalysed by CTP synthase: LQZ07_17580.
Step 4: CTP <=> CDP. ATP + CDP <=> ADP + CTP (R00570, EC 2.7.4.6). Catalysed by nucleoside-diphosphate kinase: ndk.

Reaction sequence 11:
Step 1: L-Aspartate => Iminoaspartate. L-Aspartate + Oxygen <=> Iminoaspartate + Hydrogen peroxide (R00481, EC 1.4.3.16). Catalysed by L-aspartate oxidase: nadB (LQZ07_17665).
Step 2: Iminoaspartate => Quinolinate. Quinolinate + 2 H2O + Orthophosphate <=> Iminoaspartate + Glycerone phosphate (R04292, EC 2.5.1.72). Catalysed by quinolinate synthase: nadA (LQZ07_12565).
Step 3: Quinolinate => Nicotinate D-ribonucleotide. Nicotinate D-ribonucleotide + Diphosphate + CO2 <=> Quinolinate + 5-Phospho-alpha-D-ribose 1-diphosphate (R03348, EC 2.4.2.19). Catalysed by nicotinate-nucleotide pyrophosphorylase (carboxylating): nadC (LQZ07_05180).
Step 4: Nicotinate D-ribonucleotide => Deamino-NAD+. ATP + Nicotinate D-ribonucleotide <=> Diphosphate + Deamino-NAD+ (R03005, EC 2.7.7.18). Catalysed by nicotinate-nucleotide adenylyltransferase: nadD (LQZ07_17100).
Step 5: Deamino-NAD+ => NAD+. ATP + Deamino-NAD+ + Ammonia <=> AMP + Diphosphate + NAD+ (R00189, EC 6.3.1.5). Catalysed by NAD+ synthase: nadE (LQZ07_24300).

Reaction sequence 12:
Step 1: Pantothenate => D-4'-Phosphopantothenate. ATP + Pantothenate <=> ADP + D-4'-Phosphopantothenate (R03018, EC 2.7.1.33). Catalysed by type I pantothenate kinase: coaA (LQZ07_03770).
Step 2: D-4'-Phosphopantothenate => (R)-4'-Phosphopantothenoyl-L-cysteine. CTP + D-4'-Phosphopantothenate + L-Cysteine <=> CMP + Diphosphate + (R)-4'-Phosphopantothenoyl-L-cysteine (R04231, EC 6.3.2.5). Catalysed by phosphopantothenoylcysteine decarboxylase / phosphopantothenate---cysteine ligase: coaBC (LQZ07_23775).
Step 3: (R)-4'-Phosphopantothenoyl-L-cysteine => Pantetheine 4'-phosphate. (R)-4'-Phosphopantothenoyl-L-cysteine <=> Pantetheine 4'-phosphate + CO2 (R03269, EC 4.1.1.36). Catalysed by phosphopantothenoylcysteine decarboxylase / phosphopantothenate---cysteine ligase: coaBC.
Step 4: Pantetheine 4'-phosphate => Dephospho-CoA. ATP + Pantetheine 4'-phosphate <=> Diphosphate + Dephospho-CoA (R03035, EC 2.7.7.3). Catalysed by pantetheine-phosphate adenylyltransferase: coaD (LQZ07_23745).
Step 5: Dephospho-CoA => CoA. ATP + Dephospho-CoA <=> ADP + CoA (R00130, EC 2.7.1.24). Catalysed by dephospho-CoA kinase: coaE (LQZ07_05155).

Reaction sequence 13:
Step 1: Pimeloyl-[acyl-carrier protein] => 8-Amino-7-oxononanoate. Pimeloyl-[acyl-carrier protein] + L-Alanine <=> 8-Amino-7-oxononanoate + Acyl-carrier protein + CO2 (R10124, EC 2.3.1.47). Catalysed by 8-amino-7-oxononanoate synthase: bioF (LQZ07_12790).
Step 2: New starting compound: Pimeloyl-CoA => 8-Amino-7-oxononanoate. Pimeloyl-CoA + L-Alanine <=> 8-Amino-7-oxononanoate + CoA + CO2 (R03210, EC 2.3.1.47). Catalysed by 8-amino-7-oxononanoate synthase: bioF.
Step 3: 8-Amino-7-oxononanoate => 7,8-Diaminononanoate. S-Adenosyl-L-methionine + 8-Amino-7-oxononanoate <=> S-Adenosyl-4-methylthio-2-oxobutanoate + 7,8-Diaminononanoate (R03231, EC 2.6.1.62). Catalysed by adenosylmethionine---8-amino-7-oxononanoate aminotransferase: bioA (LQZ07_12780).
Step 4: 7,8-Diaminononanoate => Dethiobiotin. ATP + 7,8-Diaminononanoate + CO2 <=> ADP + Orthophosphate + Dethiobiotin (R03182, EC 6.3.3.3). Catalysed by dethiobiotin synthetase: bioD (LQZ07_12800).
Step 5: Dethiobiotin => Biotin. Dethiobiotin + Sulfur donor + 2 S-Adenosyl-L-methionine + 2 e- + 2 H+ <=> Biotin + 2 L-Methionine + 2 5'-Deoxyadenosine (R01078, EC 2.8.1.6). Catalysed by biotin synthase: bioB (LQZ07_12785).

Reaction sequence 14:
Step 1: GTP => (8S)-3',8-Cyclo-7,8-dihydroguanosine 5'-triphosphate. GTP + S-Adenosyl-L-methionine + Reduced acceptor <=> (8S)-3',8-Cyclo-7,8-dihydroguanosine 5'-triphosphate + 5'-Deoxyadenosine + L-Methionine + Acceptor (R09394, EC 4.1.99.22). Catalysed by GTP 3',8-cyclase: moaA (LQZ07_14115).
Step 2: (8S)-3',8-Cyclo-7,8-dihydroguanosine 5'-triphosphate => Precursor Z. (8S)-3',8-Cyclo-7,8-dihydroguanosine 5'-triphosphate + H2O <=> Precursor Z + Diphosphate (R11372, EC 4.6.1.17). Catalysed by cyclic pyranopterin monophosphate synthase: moaC (LQZ07_14070).
Step 3: Precursor Z => Molybdopterin. Precursor Z + 2 Thiocarboxy-[sulfur-carrier protein] <=> Molybdopterin + 2 Sulfur-carrier protein (R09395, EC 2.8.1.12). Catalysed by molybdopterin synthase catalytic subunit: moaE (LQZ07_14060).
Step 4: Molybdopterin => Adenylated molybdopterin. ATP + Molybdopterin <=> Diphosphate + Adenylated molybdopterin (R09726, EC 2.7.7.75). Catalysed by molybdopterin adenylyltransferase: moaB (LQZ07_14075).
Step 5: Adenylated molybdopterin => Molybdoenzyme molybdenum cofactor. Adenylated molybdopterin + Molybdate <=> Molybdoenzyme molybdenum cofactor + AMP + H2O (R09735, EC 2.10.1.1). Catalysed by molybdopterin molybdotransferase: moeA (LQZ07_14040).

Reaction sequence 15:
Step 1: IMP => N6-(1,2-Dicarboxyethyl)-AMP. GTP + IMP + L-Aspartate <=> GDP + Orthophosphate + N6-(1,2-Dicarboxyethyl)-AMP (R01135, EC 6.3.4.4). Catalysed by adenylosuccinate synthase: LQZ07_22165.
Step 2: N6-(1,2-Dicarboxyethyl)-AMP => AMP. N6-(1,2-Dicarboxyethyl)-AMP <=> Fumarate + AMP (R01083, EC 4.3.2.2). Catalysed by adenylosuccinate lyase: purB (LQZ07_11985).
Step 3: AMP => ADP. ATP + AMP <=> 2 ADP (R00127, EC 2.7.4.3). Catalysed by adenylate kinase: adk (LQZ07_11960).
Step 4: ADP => ATP. ATP + NDP <=> ADP + Nucleoside triphosphate (R00331, EC 2.7.4.6). Catalysed by nucleoside-diphosphate kinase: ndk.

Reaction sequence 16 (genes listed for only part of it):
Step 1: L-Valine <=> 3-Methyl-2-oxobutanoic acid. L-Valine + 2-Oxoglutarate <=> 3-Methyl-2-oxobutanoic acid + L-Glutamate (R01214, EC 2.6.1.42). Catalysed by branched-chain amino acid aminotransferase: LQZ07_17860.
Step 2: 3-Methyl-2-oxobutanoic acid => 2-Dehydropantoate. 5,10-Methylenetetrahydrofolate + 3-Methyl-2-oxobutanoic acid + H2O <=> Tetrahydrofolate + 2-Dehydropantoate (R01226, EC 2.1.2.11). Catalysed by 3-methyl-2-oxobutanoate hydroxymethyltransferase: panB (LQZ07_21620).
Step 3: 2-Dehydropantoate => (R)-Pantoate. Reaction R02472. No gene is listed for this step.
Step 4: New starting compound: L-Aspartate => beta-Alanine. L-Aspartate <=> beta-Alanine + CO2 (R00489, EC 4.1.1.11). Catalysed by aspartate 1-decarboxylase: panD (LQZ07_21630).
Step 5: (R)-Pantoate + beta-Alanine => Pantothenate. ATP + (R)-Pantoate + beta-Alanine <=> AMP + Diphosphate + Pantothenate (R02473, EC 6.3.2.1). Catalysed by pantoate--beta-alanine ligase: panC (LQZ07_21625).

Reaction sequence 17:
Step 1: Octanoyl-[acp] => [Lipoyl-carrier protein E2]-N6-octanoyl-L-lysine. Octanoyl-[acp] + Lipoyl-carrier protein E2 <=> [Lipoyl-carrier protein E2]-N6-octanoyl-L-lysine + Acyl-carrier protein (R12427, EC 2.3.1.181). Catalysed by lipoyl(octanoyl) transferase: lipB (LQZ07_17145).
Step 2: [Lipoyl-carrier protein E2]-N6-octanoyl-L-lysine => Enzyme N6-(dihydrolipoyl)lysine. [Lipoyl-carrier protein E2]-N6-octanoyl-L-lysine + [Fe-S] cluster scaffold protein carrying a [4Fe-4S]2+ cluster + 2 S-Adenosyl-L-methionine + 2 Reduced [2Fe-2S] ferredoxin + 8 H+ <=> Enzyme N6-(dihydrolipoyl)lysine + [Fe-S] cluster scaffold protein + 2 Hydrogen sulfide + 4 Fe2+ + 2 L-Methionine + 2 5'-Deoxyadenosine + 2 Oxidized [2Fe-2S] ferredoxin (R12423, EC 2.8.1.8). Catalysed by lipoyl synthase: lipA (LQZ07_17150).
Step 3: From the substrate of step 1: Octanoyl-[acp] => [Glycine cleavage system H]-N6-octanoyl-L-lysine. Octanoyl-[acp] + Glycine cleavage system H <=> [Glycine cleavage system H]-N6-octanoyl-L-lysine + Acyl-carrier protein (R12428, EC 2.3.1.181). Catalysed by lipoyl(octanoyl) transferase: lipB.
Step 4: [Glycine cleavage system H]-N6-octanoyl-L-lysine => Dihydrolipoylprotein. [Glycine cleavage system H]-N6-octanoyl-L-lysine + [Fe-S] cluster scaffold protein carrying a [4Fe-4S]2+ cluster + 2 S-Adenosyl-L-methionine + 2 Reduced [2Fe-2S] ferredoxin + 8 H+ <=> Dihydrolipoylprotein + [Fe-S] cluster scaffold protein + 2 Hydrogen sulfide + 4 Fe2+ + 2 L-Methionine + 2 5'-Deoxyadenosine + 2 Oxidized [2Fe-2S] ferredoxin (R12424, EC 2.8.1.8). Catalysed by lipoyl synthase: lipA.

Reaction sequence 18:
Step 1: L-Glutamate => gamma-L-Glutamyl-L-cysteine. ATP + L-Glutamate + L-Cysteine <=> ADP + Orthophosphate + gamma-L-Glutamyl-L-cysteine (R00894, EC 6.3.2.2). Catalysed by glutamate---cysteine ligase: gshA (LQZ07_17425).
Step 2: gamma-L-Glutamyl-L-cysteine => Glutathione. ATP + gamma-L-Glutamyl-L-cysteine + Glycine <=> ADP + Orthophosphate + Glutathione (R00497, EC 6.3.2.3). Catalysed by glutathione synthase: gshB (LQZ07_05640), LQZ07_18265.

Reaction sequence 19 (genes listed for only part of it):
Step 1: Malonyl-[acyl-carrier protein] => Malonyl-[acp] methyl ester. S-Adenosyl-L-methionine + Malonyl-[acyl-carrier protein] <=> S-Adenosyl-L-homocysteine + Malonyl-[acp] methyl ester (R09543, EC 2.1.1.197). Catalysed by malonyl-CoA O-methyltransferase: bioC (LQZ07_12795).
Step 2: Malonyl-[acp] methyl ester => 3-Ketoglutaryl-[acp] methyl ester. Malonyl-[acp] methyl ester + Malonyl-[acyl-carrier protein] <=> 3-Ketoglutaryl-[acp] methyl ester + CO2 + Acyl-carrier protein (R10115, EC 2.3.1.179, 2.3.1.41). Catalysed by 3-oxoacyl-[acyl-carrier-protein] synthase I: fabB (LQZ07_15505); 3-oxoacyl-[acyl-carrier-protein] synthase II: fabF (LQZ07_13955).
Step 3: 3-Ketoglutaryl-[acp] methyl ester => 3-Hydroxyglutaryl-[acp] methyl ester. 3-Ketoglutaryl-[acp] methyl ester + NADPH + H+ <=> 3-Hydroxyglutaryl-[acp] methyl ester + NADP+ (R10116, EC 1.1.1.100). Catalysed by 3-oxoacyl-[acyl-carrier protein] reductase: fabG (LQZ07_13965).
Step 4: 3-Hydroxyglutaryl-[acp] methyl ester => Enoylglutaryl-[acp] methyl ester. 3-Hydroxyglutaryl-[acp] methyl ester <=> Enoylglutaryl-[acp] methyl ester + H2O (R10117, EC 4.2.1.59). Catalysed by 3-hydroxyacyl-[acyl-carrier-protein] dehydratase: fabZ (LQZ07_09865).
Step 5: Enoylglutaryl-[acp] methyl ester => Glutaryl-[acp] methyl ester. Reaction R10118. No gene is listed for this step.
Step 6: Glutaryl-[acp] methyl ester => 3-Ketopimeloyl-[acp] methyl ester. Glutaryl-[acp] methyl ester + Malonyl-[acyl-carrier protein] <=> 3-Ketopimeloyl-[acp] methyl ester + CO2 + Acyl-carrier protein (R10119, EC 2.3.1.179, 2.3.1.41). Catalysed by 3-oxoacyl-[acyl-carrier-protein] synthase I: fabB; 3-oxoacyl-[acyl-carrier-protein] synthase II: fabF.
Step 7: 3-Ketopimeloyl-[acp] methyl ester => 3-Hydroxypimeloyl-[acp] methyl ester. 3-Ketopimeloyl-[acp] methyl ester + NADPH + H+ <=> 3-Hydroxypimeloyl-[acp] methyl ester + NADP+ (R10120, EC 1.1.1.100). Catalysed by 3-oxoacyl-[acyl-carrier protein] reductase: fabG.
Step 8: 3-Hydroxypimeloyl-[acp] methyl ester => Enoylpimeloyl-[acp] methyl ester. 3-Hydroxypimeloyl-[acp] methyl ester <=> Enoylpimeloyl-[acp] methyl ester + H2O (R10121, EC 4.2.1.59). Catalysed by 3-hydroxyacyl-[acyl-carrier-protein] dehydratase: fabZ.
Step 9: Enoylpimeloyl-[acp] methyl ester => Pimeloyl-[acyl-carrier protein] methyl ester. Reaction R10122. No gene is listed for this step.
Step 10: Pimeloyl-[acyl-carrier protein] methyl ester => Pimeloyl-[acyl-carrier protein]. Pimeloyl-[acyl-carrier protein] methyl ester + H2O <=> Pimeloyl-[acyl-carrier protein] + Methanol (R09725, EC 3.1.1.85). Catalysed by pimeloyl-[acyl-carrier protein] methyl ester esterase: bioH (LQZ07_03605).

Reaction sequence 20 (genes listed for only part of it):
Step 1: L-Glutamyl-tRNA(Glu) => (S)-4-Amino-5-oxopentanoate. Reaction R04109 (hemA), as in step 2 of reaction sequence 1.
Step 2: (S)-4-Amino-5-oxopentanoate => 5-Aminolevulinate. Reaction R02272 (hemL), as in step 3 of reaction sequence 1.
Step 3: 5-Aminolevulinate => Porphobilinogen. Reaction R00036 (hemB), as in step 4 of reaction sequence 1.
Step 4: Porphobilinogen => Hydroxymethylbilane. Reaction R00084 (hemC), as in step 5 of reaction sequence 1.
Step 5: Hydroxymethylbilane => Uroporphyrinogen III. Reaction R03165. No gene is listed for this step.
Step 6: Uroporphyrinogen III => Precorrin 2. 2 S-Adenosyl-L-methionine + Uroporphyrinogen III <=> 2 S-Adenosyl-L-homocysteine + Precorrin 2 (R03194, EC 2.1.1.107). Catalysed by uroporphyrin-III C-methyltransferase / precorrin-2 dehydrogenase / sirohydrochlorin ferrochelatase: cobA (LQZ07_03480); uroporphyrin-III C-methyltransferase: cobA (LQZ07_00585).
Step 7: Precorrin 2 => Sirohydrochlorin. Precorrin 2 + NAD+ <=> Sirohydrochlorin + NADH + H+ (R03947, EC 1.3.1.76). Catalysed by uroporphyrin-III C-methyltransferase / precorrin-2 dehydrogenase / sirohydrochlorin ferrochelatase: cobA.
Step 8: Sirohydrochlorin => Siroheme. Siroheme + 2 H+ <=> Fe2+ + Sirohydrochlorin (R02864, EC 4.99.1.4). Catalysed by uroporphyrin-III C-methyltransferase / precorrin-2 dehydrogenase / sirohydrochlorin ferrochelatase: cobA.

Reaction sequence 21 (genes listed for only part of it):
Step 1: Chorismate <=> 4-Hydroxybenzoate. Reaction R01302. No gene is listed for this step.
Step 2: 4-Hydroxybenzoate + all-trans-Polyprenyl diphosphate => 4-Hydroxy-3-polyprenylbenzoate. Reaction R05000 (ubiA), as in step 2 of reaction sequence 6.
Step 3: 4-Hydroxy-3-polyprenylbenzoate => 2-Polyprenylphenol. Reaction R04985 (ubiD, LQZ07_12910), as in step 3 of reaction sequence 6.
Step 4: 2-Polyprenylphenol => 2-Polyprenyl-6-hydroxyphenol. 2-Polyprenylphenol + Prephenate + Acceptor <=> 2-Polyprenyl-6-hydroxyphenol + Phenylpyruvate + CO2 + Reduced acceptor (R13439, EC 1.97.1.15). Catalysed by 2-(all-trans-polyprenyl)phenol 6-hydroxylase (prephenate) UbiU: LQZ07_16940; 2-(all-trans-polyprenyl)phenol 6-hydroxylase (prephenate) UbiV: LQZ07_16945.
Step 5: 2-Polyprenyl-6-hydroxyphenol => 2-Polyprenyl-6-methoxyphenol. Reaction R08769 (ubiG), as in step 5 of reaction sequence 6.
Step 6: 2-Polyprenyl-6-methoxyphenol => 2-Methoxy-6-all-trans-polyprenyl-1,4-benzoquinol. 2-Polyprenyl-6-methoxyphenol + Prephenate + Acceptor <=> 2-Methoxy-6-all-trans-polyprenyl-1,4-benzoquinol + Phenylpyruvate + CO2 + Reduced acceptor (R13440, EC 1.97.1.15). Catalysed by 2-(all-trans-polyprenyl)phenol 6-hydroxylase (prephenate) UbiU: LQZ07_16940; 2-(all-trans-polyprenyl)phenol 6-hydroxylase (prephenate) UbiV: LQZ07_16945.
Step 7: 2-Methoxy-6-all-trans-polyprenyl-1,4-benzoquinol => 5-Methoxy-2-methyl-3-(all-trans-polyprenyl)benzene-1,4-diol. Reaction R09737 (ubiE), as in step 7 of reaction sequence 6.
Step 8: 5-Methoxy-2-methyl-3-(all-trans-polyprenyl)benzene-1,4-diol => 3-Demethylubiquinol. 5-Methoxy-2-methyl-3-(all-trans-polyprenyl)benzene-1,4-diol + Prephenate + Acceptor <=> 3-Demethylubiquinol + Phenylpyruvate + CO2 + Reduced acceptor (R13441, EC 1.97.1.15). Catalysed by 2-(all-trans-polyprenyl)phenol 6-hydroxylase (prephenate) UbiU: LQZ07_16940; 2-(all-trans-polyprenyl)phenol 6-hydroxylase (prephenate) UbiV: LQZ07_16945.
Step 9: 3-Demethylubiquinol => Ubiquinol. Reaction R12657 (ubiG), as in step 9 of reaction sequence 6.

Reaction sequence 22 (genes listed for only part of it):
Step 1: Tetrahydrofolate => 5,10-Methylenetetrahydrofolate. 5,10-Methylenetetrahydrofolate + Glycine + H2O <=> Tetrahydrofolate + L-Serine (R00945, EC 2.1.2.1). Catalysed by glycine hydroxymethyltransferase: LQZ07_18185.
Step 2: 5,10-Methylenetetrahydrofolate <=> 5,10-Methenyltetrahydrofolate. 5,10-Methylenetetrahydrofolate + NADP+ <=> 5,10-Methenyltetrahydrofolate + NADPH (R01220, EC 1.5.1.5). Catalysed by methylenetetrahydrofolate dehydrogenase (NADP+) / methenyltetrahydrofolate cyclohydrolase: folD (LQZ07_10070).
Step 3: 5,10-Methenyltetrahydrofolate <=> 10-Formyltetrahydrofolate. 5,10-Methenyltetrahydrofolate + H2O <=> 10-Formyltetrahydrofolate + H+ (R01655, EC 3.5.4.9). Catalysed by methylenetetrahydrofolate dehydrogenase (NADP+) / methenyltetrahydrofolate cyclohydrolase: folD.
Step 4: 10-Formyltetrahydrofolate => Tetrahydrofolate. Reaction R00943. No gene is listed for this step.

Further reactions:
- Coproporphyrin III => Fe-coproporphyrin III. Fe-coproporphyrin III + 2 H+ <=> Coproporphyrin III + Fe2+ (R11329, EC 4.99.1.9). Catalysed by protoporphyrin/coproporphyrin ferrochelatase: hemH.
- D-Fructose 6-phosphate => D-Mannose 6-phosphate. D-Mannose 6-phosphate <=> D-Fructose 6-phosphate (R00772, EC 5.3.1.8). Catalysed by mannose-6-phosphate isomerase: manA (LQZ07_14245).
- D-Glucose 1-phosphate => UDP-glucose. UTP + D-Glucose 1-phosphate <=> Diphosphate + UDP-glucose (R00289, EC 2.7.7.9). Catalysed by UTP--glucose-1-phosphate uridylyltransferase: galU (LQZ07_09970), galU (LQZ07_16690).
- UDP-glucose => UDP-glucuronate. UDP-glucose + H2O + 2 NAD+ <=> UDP-glucuronate + 2 NADH + 2 H+ (R00286, EC 1.1.1.22). Catalysed by UDPglucose 6-dehydrogenase: LQZ07_16060.
- L-Gulonate => L-Gulono-1,4-lactone. L-Gulono-1,4-lactone + H2O <=> L-Gulonate (R02933, EC 3.1.1.17). Catalysed by gluconolactonase: LQZ07_04125.
- 8-Amino-7-(carboxyamino)nonanoate => Dethiobiotin. 8-Amino-7-(carboxyamino)nonanoate + ATP <=> Dethiobiotin + ADP + Orthophosphate (R12934, EC 6.3.3.3). Catalysed by dethiobiotin synthetase: bioD.
- Chorismate => 4-Amino-4-deoxychorismate. Chorismate + L-Glutamine <=> 4-Amino-4-deoxychorismate + L-Glutamate (R01716, EC 2.6.1.85). Catalysed by para-aminobenzoate synthetase component II: LQZ07_03980; para-aminobenzoate synthetase component I: pabB (LQZ07_14580).
- 4-Amino-4-deoxychorismate => 4-Aminobenzoate. 4-Amino-4-deoxychorismate <=> 4-Aminobenzoate + Pyruvate (R05553, EC 4.1.3.38). Catalysed by 4-amino-4-deoxychorismate lyase: pabC (LQZ07_13950).
- Phylloquinone => Phylloquinol. Phylloquinone + NADH + H+ <=> Phylloquinol + NAD+ (R03816, EC 1.6.5.2). Catalysed by NAD(P)H dehydrogenase (quinone): LQZ07_17740; NAD(P)H dehydrogenase (quinone): LQZ07_18555.
- Heme => Heme O. Heme + H2O + trans,trans-Farnesyl diphosphate <=> Heme O + Diphosphate (R07411, EC 2.5.1.141). Catalysed by heme o synthase: cyoE (LQZ07_01830).
- Heme O => Heme A. Heme O + H2O + 2 Acceptor <=> Heme A + 2 Reduced acceptor (R07412, EC 1.17.99.9). Catalysed by heme a synthase: LQZ07_01825.
- GTP => 7,8-Dihydroneopterin 3'-triphosphate. GTP + H2O <=> 7,8-Dihydroneopterin 3'-triphosphate + Formate (R00424, EC 3.5.4.16). Catalysed by GTP cyclohydrolase IA: folE; GTP cyclohydrolase IB: folE2.
- 4-Methyl-5-(2-phosphooxyethyl)thiazole + 4-Amino-5-hydroxymethyl-2-methylpyrimidine diphosphate => Thiamin monophosphate. 4-Amino-5-hydroxymethyl-2-methylpyrimidine diphosphate + 4-Methyl-5-(2-phosphooxyethyl)thiazole <=> Diphosphate + Thiamin monophosphate (R03223, EC 2.5.1.3). Catalysed by hydroxymethylpyrimidine kinase / phosphomethylpyrimidine kinase / thiamine-phosphate diphosphorylase: thiE.
- Menaquinone => Menaquinol. Menaquinone + H+ + NADH <=> Menaquinol + NAD+ (R02964, EC 1.6.5.2). Catalysed by NAD(P)H dehydrogenase (quinone): LQZ07_17740; NAD(P)H dehydrogenase (quinone): LQZ07_18555.
- NAD+ => NADP+. ATP + NAD+ <=> ADP + NADP+ (R00104, EC 2.7.1.23). Catalysed by NAD+ kinase: nadK (LQZ07_07895).
- Dihydrofolate <=> Folate. Dihydrofolate + NAD+ <=> Folate + NADH + H+ (R02235, EC 1.5.1.3). Catalysed by dihydrofolate reductase: folA.
- Folate => Tetrahydrofolate. Tetrahydrofolate + 2 NAD+ <=> Folate + 2 NADH + 2 H+ (R00937, EC 1.5.1.3). Catalysed by dihydrofolate reductase: folA.
- Tetrahydrofolate <=> THF-L-glutamate. ATP + Tetrahydrofolate + L-Glutamate <=> ADP + Orthophosphate + THF-L-glutamate (R00942, EC 6.3.2.17). Catalysed by dihydrofolate synthase / folylpolyglutamate synthase: folC.
- Folate => Tetrahydrofolate. Tetrahydrofolate + 2 NADP+ <=> Folate + 2 NADPH + 2 H+ (R00940, EC 1.5.1.3). Catalysed by dihydrofolate reductase: folA.
- Dihydrofolate <=> Folate. Dihydrofolate + NADP+ <=> Folate + NADPH + H+ (R02236, EC 1.5.1.3). Catalysed by dihydrofolate reductase: folA.
- UDP-glucuronate <=> UDP-D-galacturonate (R01385, EC 5.1.3.6). Catalysed by UDP-glucuronate 4-epimerase: LQZ07_16065.
- 4-Amino-5-hydroxymethyl-2-methylpyrimidine => 4-Amino-2-methyl-5-(phosphooxymethyl)pyrimidine. ATP + 4-Amino-5-hydroxymethyl-2-methylpyrimidine <=> ADP + 4-Amino-2-methyl-5-(phosphooxymethyl)pyrimidine (R03471, EC 2.7.1.49). Catalysed by hydroxymethylpyrimidine kinase / phosphomethylpyrimidine kinase / thiamine-phosphate diphosphorylase: thiE.
- Enzyme N6-(dihydrolipoyl)lysine <=> Enzyme N6-(lipoyl)lysine. Enzyme N6-(dihydrolipoyl)lysine + NAD+ <=> Enzyme N6-(lipoyl)lysine + NADH + H+ (R07618, EC 1.8.1.4). Catalysed by dihydrolipoyl dehydrogenase: lpdA (LQZ07_05210), LQZ07_23610.
- Pyridoxal <=> Pyridoxal phosphate. ATP + Pyridoxal <=> ADP + Pyridoxal phosphate (R00174, EC 2.7.1.35). Catalysed by pyridoxine kinase: pdxY (LQZ07_14205).
- L-Methionine => S-Adenosyl-L-methionine. Orthophosphate + Diphosphate + S-Adenosyl-L-methionine <=> ATP + L-Methionine + H2O (R00177, EC 2.5.1.6). Catalysed by S-adenosylmethionine synthetase: metK (LQZ07_05660).
- Cob(I)alamin => Cobamide coenzyme. ATP + Cob(I)alamin <=> Triphosphate + Cobamide coenzyme (R01492, EC 2.5.1.17). Catalysed by cob(I)alamin adenosyltransferase: cobO.
- Pyridoxine <=> Pyridoxine phosphate. ATP + Pyridoxine <=> ADP + Pyridoxine phosphate (R01909, EC 2.7.1.35). Catalysed by pyridoxine kinase: pdxY.
- L-Cysteine => [Enzyme]-S-sulfanylcysteine. [Enzyme]-cysteine + L-Cysteine <=> [Enzyme]-S-sulfanylcysteine + L-Alanine (R07460, EC 2.8.1.7). Catalysed by cysteine desulfurase: LQZ07_09575, nifS (LQZ07_13655).
- 7,8-Dihydrobiopterin => Tetrahydrobiopterin. Tetrahydrobiopterin + NADP+ <=> 7,8-Dihydrobiopterin + NADPH + H+ (R11765, EC 1.5.1.3). Catalysed by dihydrofolate reductase: folA.
- THF-polyglutamate <=> THF-polyglutamate. ATP + THF-polyglutamate(n) + L-Glutamate <=> ADP + Orthophosphate + THF-polyglutamate(n+1) (R04241, EC 6.3.2.17). Catalysed by dihydrofolate synthase / folylpolyglutamate synthase: folC.

Other genes on the map:
- LQZ07_16935: SCP2 sterol-binding domain-containing protein [K24843]

This pathway is Biosynthesis of cofactors - Agarivorans sp. B2Z047.
KEGG pathway agq01240

Modules complete in this genome:
- Riboflavin biosynthesis, plants and bacteria, GTP => riboflavin/FMN/FAD (M00125)
- Tetrahydrofolate biosynthesis, GTP => THF (M00126)
- Thiamine biosynthesis, prokaryotes, AIR (+ DXP/tyrosine) => TMP/TPP (M00127)
- Adenine ribonucleotide biosynthesis, IMP => ADP,ATP (M00049)
- De novo pyrimidine biosynthesis, glutamine (+ PRPP) => UMP (M00051)
- Pyrimidine ribonucleotide biosynthesis, UMP => UDP/UTP,CDP/CTP (M00052)
- NAD biosynthesis, aspartate => quinolinate => NAD (M00115)
- Menaquinone biosynthesis, chorismate (+ polyprenyl-PP) => menaquinol (M00116)
- Ubiquinone biosynthesis, prokaryotes, chorismate (+ polyprenyl-PP) => ubiquinol (M00117)
- Glutathione biosynthesis, glutamate => glutathione (M00118)
- Pantothenate biosynthesis, valine/L-aspartate => pantothenate (M00119)
- Coenzyme A biosynthesis, pantothenate => CoA (M00120)
- Heme biosynthesis, plants and bacteria, glutamate => heme (M00121)
- Cobalamin biosynthesis, cobyrinate a,c-diamide => cobalamin (M00122)
- Biotin biosynthesis, pimeloyl-ACP/CoA => biotin (M00123)
- Pyridoxal phosphate biosynthesis, erythrose-4P => pyridoxal-P (M00124)
- Lipoic acid biosynthesis, plants and bacteria, octanoyl-ACP => dihydrolipoyl-E2/H (M00881)
- Molybdenum cofactor biosynthesis, GTP => molybdenum cofactor (M00880)
